One subsystem of SRR9222112.asm1 (Gibbons-Lab/2021_microbiome_course_data), a genome-scale metabolic model of an organism or community that the file does not name: 3 reactions and 3 genes.
The model file names no subsystems; reactions are grouped by the subsystem or pathway that their identifiers have in BiGG, VMH, KEGG or MetaCyc, so a group may be only a fragment of its pathway.

reaction | equation | compartment | EC | gene rule | PMID
UDP-N-acetylglucosamine diphosphorylase | N-Acetyl-D-glucosamine 1-phosphate + UTP + H+ -> Diphosphate + UDP-N-acetyl-D-glucosamine | cytosol | - | k79_43_69 | -
UDP-N-acetylglucosamine 1-carboxyvinyltransferase | Phosphoenolpyruvate + UDP-N-acetyl-D-glucosamine -> Phosphate + UDP-N-acetyl-3-O-(1-carboxyvinyl)-D-glucosamine | cytosol | - | k79_44_80 | -
UDP-N-acetylglucosamine-N-acetylmuramyl-(pentapeptide)pyrophosphoryl-undecaprenol N-acetylglucosamine transferase | Undecaprenyl-diphospho-N-acetylmuramoyl-L-alanyl-gamma-D-glutamyl-L-lysyl-D-alanyl-D-alanine + UDP-N-acetyl-D-glucosamine <-> Undecaprenyl-diphospho-N-acetylmuramoyl-(N-acetylglucosamine)-L-alanyl-gamma-D-glutamyl-L-lysyl-D-alanyl-D-alanine + UDP + H+ | cytosol | - | k79_32_5 | -

Subsystem: Cell Wall/Membrane/Envelope Metabolism